Pathway: Glyoxylate and dicarboxylate metabolism - Desulfuromonas sp. AOP6
KEGG pathway dep00630
Organism: Desulfuromonas sp. AOP6 (Prokaryotes > Bacteria > Thermodesulfobacteriota > Desulfuromonas)
Genes are placed on KEGG's reference pathway by orthology. The organism may not use every step.
Class: Metabolism > Carbohydrate metabolism

Glyoxylate cycle (module M00012, partly present):
1) Acetyl-CoA + Oxaloacetate <=> Citrate. Citrate + CoA <=> Acetyl-CoA + H2O + Oxaloacetate (R00351, EC 2.3.3.1). Catalysed by citrate synthase: gltA (AOP6_2113).
2) Citrate <=> cis-Aconitate. Citrate <=> cis-Aconitate + H2O (R01325, EC 4.2.1.3). Catalysed by aconitate hydratase 2 / 2-methylisocitrate dehydratase: acnB (AOP6_2040); aconitate hydratase A / 2-methylisocitrate dehydratase: AOP6_2587.
3) cis-Aconitate <=> Isocitrate. Isocitrate <=> cis-Aconitate + H2O (R01900, EC 4.2.1.3). Catalysed by aconitate hydratase 2 / 2-methylisocitrate dehydratase: acnB; aconitate hydratase A / 2-methylisocitrate dehydratase: AOP6_2587.
4) Isocitrate => Glyoxylate. Reaction R00479. No gene is listed for this step.
5) Acetyl-CoA + Glyoxylate => (S)-Malate. Reaction R00472 or R00473 then R10612. No gene is listed for this step.
6) (S)-Malate <=> Oxaloacetate. (S)-Malate + NAD+ <=> Oxaloacetate + NADH + H+ (R00342, EC 1.1.1.37). Catalysed by malate dehydrogenase: mdh (AOP6_2046).

Propanoyl-CoA metabolism, propanoyl-CoA => succinyl-CoA (module M00741, partly present):
1) Propanoyl-CoA => (S)-Methylmalonyl-CoA. Reaction R01859. No gene is listed for this step.
2) (S)-Methylmalonyl-CoA => (R)-Methylmalonyl-CoA. (R)-Methylmalonyl-CoA <=> (S)-Methylmalonyl-CoA (R02765, EC 5.1.99.1). Catalysed by methylmalonyl-CoA/ethylmalonyl-CoA epimerase: mceE (AOP6_2905).
3) (R)-Methylmalonyl-CoA <=> Succinyl-CoA (R00833, EC 5.4.99.2). Catalysed by methylmalonyl-CoA mutase, N-terminal domain: AOP6_2906; methylmalonyl-CoA mutase, C-terminal domain: AOP6_1763.

Further reactions:
  Acetyl-CoA => Acetoacetyl-CoA. 2 Acetyl-CoA <=> CoA + Acetoacetyl-CoA (R00238, EC 2.3.1.9). Catalysed by acetyl-CoA C-acetyltransferase: yfcY (AOP6_1447), atoB (AOP6_1747).
  (2S)-Ethylmalonyl-CoA <=> (2R)-Ethylmalonyl-CoA (R09979, EC 5.1.99.1). Catalysed by methylmalonyl-CoA/ethylmalonyl-CoA epimerase: mceE.
  Glycolate + Oxygen <=> Glyoxylate + Hydrogen peroxide (R00475, EC 1.1.3.15). Catalysed by glycolate dehydrogenase FAD-linked subunit: glcD-2 (AOP6_0696), glcD-1 (AOP6_2517); glycolate dehydrogenase iron-sulfur subunit: glcF-2 (AOP6_0695), glcF-1 (AOP6_2518).
  Glycine => L-Serine. 5,10-Methylenetetrahydrofolate + Glycine + H2O <=> Tetrahydrofolate + L-Serine (R00945, EC 2.1.2.1). Catalysed by glycine hydroxymethyltransferase: glyA (AOP6_1598).
  Hydroxypyruvate => D-Glycerate. D-Glycerate + NAD+ <=> Hydroxypyruvate + NADH + H+ (R01388, EC 1.1.1.29). Catalysed by glycerate dehydrogenase: AOP6_0685.
  Glycine => Ammonia. Glycine + Tetrahydrofolate + NAD+ <=> 5,10-Methylenetetrahydrofolate + Ammonia + CO2 + NADH + H+ (R01221, EC 1.4.1.27). Catalysed by glycine cleavage system P protein (glycine dehydrogenase) subunit 1: AOP6_0752; glycine cleavage system P protein (glycine dehydrogenase) subunit 2: AOP6_0753; dihydrolipoyl dehydrogenase: lpdA-1 (AOP6_0405); glycine cleavage system T protein (aminomethyltransferase): AOP6_0750; glycine cleavage system H protein: gcvH (AOP6_0751).
  Formate <=> CO2. Formate + NAD+ <=> H+ + CO2 + NADH (R00519, EC 1.17.1.9). Catalysed by formate dehydrogenase major subunit: fdnG (AOP6_1117); formate dehydrogenase iron-sulfur subunit: fdnH (AOP6_1118).
  Glycolate => Glyoxylate. Glycolate + Acceptor <=> Glyoxylate + Reduced acceptor (R00476, EC 1.1.99.14). Catalysed by glycolate dehydrogenase FAD-linked subunit: glcD-2, glcD-1; glycolate dehydrogenase iron-sulfur subunit: glcF-2, glcF-1.
  Glycolate <=> Glyoxylate. Glycolate + NAD+ <=> Glyoxylate + NADH + H+ (R00717, EC 1.1.1.29). Catalysed by glycerate dehydrogenase: AOP6_0685.
  L-Glutamate => L-Glutamine. ATP + L-Glutamate + Ammonia <=> ADP + Orthophosphate + L-Glutamine (R00253, EC 6.3.1.2). Catalysed by glutamine synthetase: glnA (AOP6_1234).
  D-Glycerate => 2-Phospho-D-glycerate. D-Glycerate + ATP <=> 2-Phospho-D-glycerate + ADP (R08572, EC 2.7.1.165). Catalysed by glycerate 2-kinase: AOP6_2422.

Modules complete in this genome:
  Glycine cleavage system (M00621)
